# Fatty acid biosynthesis - Virgibacillus sp. MSP4-1
KEGG pathway vim00061
Organism: Virgibacillus sp. MSP4-1 (Prokaryotes > Bacteria > Bacilli > Virgibacillus)
The steps and any description are KEGG's general ones. This genome's genes are matched to them by orthology.
Class: Metabolism > Lipid metabolism

Fatty acid biosynthesis, elongation (module M00083, complete in this genome)
1) Acetyl-[acyl-carrier protein] + Malonyl-[acyl-carrier protein] => Acetoacetyl-[acp]. Acetyl-[acyl-carrier protein] + Malonyl-[acyl-carrier protein] <=> Acetoacetyl-[acp] + CO2 + Acyl-carrier protein (R04355, EC 2.3.1.179). Catalysed by 3-oxoacyl-[acyl-carrier-protein] synthase II: fabF (GWK91_01325).
2) Acetoacetyl-[acp] <=> (3R)-3-Hydroxybutanoyl-[acyl-carrier protein]. (3R)-3-Hydroxybutanoyl-[acyl-carrier protein] + NADP+ <=> Acetoacetyl-[acp] + NADPH + H+ (R04533, EC 1.1.1.100). Catalysed by 3-oxoacyl-[acyl-carrier protein] reductase: fabG (GWK91_04315), GWK91_04810, GWK91_05480, GWK91_06960, GWK91_08670, GWK91_10450, GWK91_15690.
3) (3R)-3-Hydroxybutanoyl-[acyl-carrier protein] <=> But-2-enoyl-[acyl-carrier protein]. (3R)-3-Hydroxybutanoyl-[acyl-carrier protein] <=> But-2-enoyl-[acyl-carrier protein] + H2O (R04428, EC 4.2.1.59). Catalysed by 3-hydroxyacyl-[acyl-carrier-protein] dehydratase: fabZ (GWK91_11450).
4) But-2-enoyl-[acyl-carrier protein] <=> Butyryl-[acp]. Butyryl-[acp] + NAD+ <=> But-2-enoyl-[acyl-carrier protein] + NADH + H+ (R04429, EC 1.3.1.9). Catalysed by enoyl-[acyl-carrier protein] reductase I: fabI (GWK91_05105). Alternatively: Butyryl-[acp] + NADP+ <=> But-2-enoyl-[acyl-carrier protein] + NADPH + H+ (R04430, EC 1.3.1.10). Catalysed by enoyl-[acyl-carrier protein] reductase I: fabI.
5) Butyryl-[acp] + Malonyl-[acyl-carrier protein] => 3-Oxohexanoyl-[acp]. Butyryl-[acp] + Malonyl-[acyl-carrier protein] <=> 3-Oxohexanoyl-[acp] + CO2 + Acyl-carrier protein (R04952, EC 2.3.1.179). Catalysed by 3-oxoacyl-[acyl-carrier-protein] synthase II: fabF.
6) 3-Oxohexanoyl-[acp] <=> (3R)-3-Hydroxyhexanoyl-[acyl-carrier protein]. (3R)-3-Hydroxyhexanoyl-[acyl-carrier protein] + NADP+ <=> 3-Oxohexanoyl-[acp] + NADPH + H+ (R04953, EC 1.1.1.100). Catalysed by 3-oxoacyl-[acyl-carrier protein] reductase: fabG, GWK91_04810, GWK91_05480, GWK91_06960, GWK91_08670, GWK91_10450, GWK91_15690.
7) (3R)-3-Hydroxyhexanoyl-[acyl-carrier protein] <=> trans-Hex-2-enoyl-[acp]. (3R)-3-Hydroxyhexanoyl-[acyl-carrier protein] <=> trans-Hex-2-enoyl-[acp] + H2O (R04954, EC 4.2.1.59). Catalysed by 3-hydroxyacyl-[acyl-carrier-protein] dehydratase: fabZ.
8) trans-Hex-2-enoyl-[acp] <=> Hexanoyl-[acp]. Hexanoyl-[acp] + NAD+ <=> trans-Hex-2-enoyl-[acp] + NADH + H+ (R04955, EC 1.3.1.9). Catalysed by enoyl-[acyl-carrier protein] reductase I: fabI. Alternatively: Hexanoyl-[acp] + NADP+ <=> trans-Hex-2-enoyl-[acp] + NADPH + H+ (R04956, EC 1.3.1.10). Catalysed by enoyl-[acyl-carrier protein] reductase I: fabI.
9) Hexanoyl-[acp] + Malonyl-[acyl-carrier protein] => 3-Oxooctanoyl-[acp]. Hexanoyl-[acp] + Malonyl-[acyl-carrier protein] <=> 3-Oxooctanoyl-[acp] + CO2 + Acyl-carrier protein (R04957, EC 2.3.1.179). Catalysed by 3-oxoacyl-[acyl-carrier-protein] synthase II: fabF.
10) 3-Oxooctanoyl-[acp] <=> (3R)-3-Hydroxyoctanoyl-[acyl-carrier protein]. (3R)-3-Hydroxyoctanoyl-[acyl-carrier protein] + NADP+ <=> 3-Oxooctanoyl-[acp] + NADPH + H+ (R04536, EC 1.1.1.100). Catalysed by 3-oxoacyl-[acyl-carrier protein] reductase: fabG, GWK91_04810, GWK91_05480, GWK91_06960, GWK91_08670, GWK91_10450, GWK91_15690.
11) (3R)-3-Hydroxyoctanoyl-[acyl-carrier protein] <=> trans-Oct-2-enoyl-[acp]. (3R)-3-Hydroxyoctanoyl-[acyl-carrier protein] <=> trans-Oct-2-enoyl-[acp] + H2O (R04537, EC 4.2.1.59). Catalysed by 3-hydroxyacyl-[acyl-carrier-protein] dehydratase: fabZ.
12) trans-Oct-2-enoyl-[acp] <=> Octanoyl-[acp]. Octanoyl-[acp] + NAD+ <=> trans-Oct-2-enoyl-[acp] + NADH + H+ (R04958, EC 1.3.1.9). Catalysed by enoyl-[acyl-carrier protein] reductase I: fabI. Alternatively: Octanoyl-[acp] + NADP+ <=> trans-Oct-2-enoyl-[acp] + NADPH + H+ (R04959, EC 1.3.1.10). Catalysed by enoyl-[acyl-carrier protein] reductase I: fabI.
13) Octanoyl-[acp] + Malonyl-[acyl-carrier protein] => 3-Oxodecanoyl-[acp]. Octanoyl-[acp] + Malonyl-[acyl-carrier protein] <=> 3-Oxodecanoyl-[acp] + CO2 + Acyl-carrier protein (R04960, EC 2.3.1.179). Catalysed by 3-oxoacyl-[acyl-carrier-protein] synthase II: fabF.
14) 3-Oxodecanoyl-[acp] <=> (3R)-3-Hydroxydecanoyl-[acyl-carrier protein]. (3R)-3-Hydroxydecanoyl-[acyl-carrier protein] + NADP+ <=> 3-Oxodecanoyl-[acp] + NADPH (R04534, EC 1.1.1.100). Catalysed by 3-oxoacyl-[acyl-carrier protein] reductase: fabG, GWK91_04810, GWK91_05480, GWK91_06960, GWK91_08670, GWK91_10450, GWK91_15690.
15) (3R)-3-Hydroxydecanoyl-[acyl-carrier protein] <=> trans-Dec-2-enoyl-[acp]. (3R)-3-Hydroxydecanoyl-[acyl-carrier protein] <=> trans-Dec-2-enoyl-[acp] + H2O (R04535, EC 4.2.1.59). Catalysed by 3-hydroxyacyl-[acyl-carrier-protein] dehydratase: fabZ.
16) trans-Dec-2-enoyl-[acp] <=> Decanoyl-[acp]. Decanoyl-[acp] + NAD+ <=> trans-Dec-2-enoyl-[acp] + NADH + H+ (R04961, EC 1.3.1.9). Catalysed by enoyl-[acyl-carrier protein] reductase I: fabI. Alternatively: Decanoyl-[acp] + NADP+ <=> trans-Dec-2-enoyl-[acp] + NADPH + H+ (R04962, EC 1.3.1.10). Catalysed by enoyl-[acyl-carrier protein] reductase I: fabI.
17) Decanoyl-[acp] + Malonyl-[acyl-carrier protein] => 3-Oxododecanoyl-[acp]. Decanoyl-[acp] + Malonyl-[acyl-carrier protein] <=> 3-Oxododecanoyl-[acp] + CO2 + Acyl-carrier protein (R04963, EC 2.3.1.179). Catalysed by 3-oxoacyl-[acyl-carrier-protein] synthase II: fabF.
18) 3-Oxododecanoyl-[acp] <=> (3R)-3-Hydroxydodecanoyl-[acyl-carrier protein]. (3R)-3-Hydroxydodecanoyl-[acyl-carrier protein] + NADP+ <=> 3-Oxododecanoyl-[acp] + NADPH + H+ (R04964, EC 1.1.1.100). Catalysed by 3-oxoacyl-[acyl-carrier protein] reductase: fabG, GWK91_04810, GWK91_05480, GWK91_06960, GWK91_08670, GWK91_10450, GWK91_15690.
19) (3R)-3-Hydroxydodecanoyl-[acyl-carrier protein] <=> trans-Dodec-2-enoyl-[acp]. (3R)-3-Hydroxydodecanoyl-[acyl-carrier protein] <=> trans-Dodec-2-enoyl-[acp] + H2O (R04965, EC 4.2.1.59). Catalysed by 3-hydroxyacyl-[acyl-carrier-protein] dehydratase: fabZ.
20) trans-Dodec-2-enoyl-[acp] <=> Dodecanoyl-[acyl-carrier protein]. Dodecanoyl-[acyl-carrier protein] + NAD+ <=> trans-Dodec-2-enoyl-[acp] + NADH + H+ (R04724, EC 1.3.1.9). Catalysed by enoyl-[acyl-carrier protein] reductase I: fabI. Alternatively: Dodecanoyl-[acyl-carrier protein] + NADP+ <=> trans-Dodec-2-enoyl-[acp] + NADPH + H+ (R04725, EC 1.3.1.10). Catalysed by enoyl-[acyl-carrier protein] reductase I: fabI.
21) Dodecanoyl-[acyl-carrier protein] + Malonyl-[acyl-carrier protein] => 3-Oxotetradecanoyl-[acp]. Dodecanoyl-[acyl-carrier protein] + Malonyl-[acyl-carrier protein] <=> 3-Oxotetradecanoyl-[acp] + CO2 + Acyl-carrier protein (R04726, EC 2.3.1.179). Catalysed by 3-oxoacyl-[acyl-carrier-protein] synthase II: fabF.
22) 3-Oxotetradecanoyl-[acp] <=> (3R)-3-Hydroxytetradecanoyl-[acyl-carrier protein]. (3R)-3-Hydroxytetradecanoyl-[acyl-carrier protein] + NADP+ <=> 3-Oxotetradecanoyl-[acp] + NADPH + H+ (R04566, EC 1.1.1.100). Catalysed by 3-oxoacyl-[acyl-carrier protein] reductase: fabG, GWK91_04810, GWK91_05480, GWK91_06960, GWK91_08670, GWK91_10450, GWK91_15690.
23) (3R)-3-Hydroxytetradecanoyl-[acyl-carrier protein] <=> trans-Tetradec-2-enoyl-[acp]. (3R)-3-Hydroxytetradecanoyl-[acyl-carrier protein] <=> trans-Tetradec-2-enoyl-[acp] + H2O (R04568, EC 4.2.1.59). Catalysed by 3-hydroxyacyl-[acyl-carrier-protein] dehydratase: fabZ.
24) trans-Tetradec-2-enoyl-[acp] <=> Tetradecanoyl-[acp]. Tetradecanoyl-[acp] + NAD+ <=> trans-Tetradec-2-enoyl-[acp] + NADH + H+ (R04966, EC 1.3.1.9). Catalysed by enoyl-[acyl-carrier protein] reductase I: fabI. Alternatively: Tetradecanoyl-[acp] + NADP+ <=> trans-Tetradec-2-enoyl-[acp] + NADPH + H+ (R04967, EC 1.3.1.10). Catalysed by enoyl-[acyl-carrier protein] reductase I: fabI.
25) Tetradecanoyl-[acp] + Malonyl-[acyl-carrier protein] => 3-Oxohexadecanoyl-[acp]. Tetradecanoyl-[acp] + Malonyl-[acyl-carrier protein] <=> 3-Oxohexadecanoyl-[acp] + CO2 + Acyl-carrier protein (R04968, EC 2.3.1.179). Catalysed by 3-oxoacyl-[acyl-carrier-protein] synthase II: fabF.
26) 3-Oxohexadecanoyl-[acp] <=> (3R)-3-Hydroxypalmitoyl-[acyl-carrier protein]. (3R)-3-Hydroxypalmitoyl-[acyl-carrier protein] + NADP+ <=> 3-Oxohexadecanoyl-[acp] + NADPH + H+ (R04543, EC 1.1.1.100). Catalysed by 3-oxoacyl-[acyl-carrier protein] reductase: fabG, GWK91_04810, GWK91_05480, GWK91_06960, GWK91_08670, GWK91_10450, GWK91_15690.
27) (3R)-3-Hydroxypalmitoyl-[acyl-carrier protein] <=> trans-Hexadec-2-enoyl-[acp]. (3R)-3-Hydroxypalmitoyl-[acyl-carrier protein] <=> trans-Hexadec-2-enoyl-[acp] + H2O (R04544, EC 4.2.1.59). Catalysed by 3-hydroxyacyl-[acyl-carrier-protein] dehydratase: fabZ.
28) trans-Hexadec-2-enoyl-[acp] <=> Hexadecanoyl-[acp]. Hexadecanoyl-[acp] + NAD+ <=> trans-Hexadec-2-enoyl-[acp] + NADH + H+ (R04969, EC 1.3.1.9). Catalysed by enoyl-[acyl-carrier protein] reductase I: fabI. Alternatively: Hexadecanoyl-[acp] + NADP+ <=> trans-Hexadec-2-enoyl-[acp] + NADPH + H+ (R04970, EC 1.3.1.10). Catalysed by enoyl-[acyl-carrier protein] reductase I: fabI.

Fatty acid biosynthesis, initiation (module M00082, complete in this genome)
1) Acetyl-CoA <=> Malonyl-CoA. ATP + Acetyl-CoA + HCO3- <=> ADP + Orthophosphate + Malonyl-CoA (R00742, EC 6.4.1.2). Catalysed by acetyl-CoA carboxylase, biotin carboxylase subunit: GWK91_03045, accC (GWK91_07055); acetyl-CoA carboxylase carboxyl transferase subunit alpha: accA (GWK91_08570); acetyl-CoA carboxylase carboxyl transferase subunit beta: GWK91_08575; acetyl-CoA carboxylase biotin carboxyl carrier protein: GWK91_03000, GWK91_05120, accB (GWK91_07060).
2) Malonyl-CoA => Malonyl-[acyl-carrier protein]. Malonyl-CoA + Acyl-carrier protein <=> CoA + Malonyl-[acyl-carrier protein] (R01626, EC 2.3.1.39). Catalysed by [acyl-carrier-protein] S-malonyltransferase: fabD (GWK91_04310).
3) From the substrate of step 1: Acetyl-CoA => Acetyl-[acyl-carrier protein]. Reaction R01624. No gene is listed for this step.
4) Acetyl-[acyl-carrier protein] + Malonyl-[acyl-carrier protein] => Acetoacetyl-[acp]. Reaction R04355 (fabF), as in step 1 of module M00083.
- Alternative to steps 3-4: Acetyl-CoA + Malonyl-[acyl-carrier protein] => Acetoacetyl-[acp]. Acetyl-CoA + Malonyl-[acyl-carrier protein] <=> Acetoacetyl-[acp] + CoA + CO2 (R10707, EC 2.3.1.180). Catalysed by 3-oxoacyl-[acyl-carrier-protein] synthase III: GWK91_01320, GWK91_10640.

Further reactions
- Hexadecanoic acid => Palmitoyl-CoA. ATP + Hexadecanoic acid + CoA <=> AMP + Palmitoyl-CoA + Diphosphate (R01280, EC 6.2.1.3). Catalysed by long-chain-fatty-acid---CoA ligase: GWK91_00445, GWK91_01080, GWK91_03040, GWK91_05490, GWK91_06940, GWK91_08350, GWK91_10810, GWK91_10860.
- Acyl-[acyl-carrier protein] + Malonyl-[acyl-carrier protein] => 3-Oxoacyl-[acyl-carrier protein]. Acyl-[acyl-carrier protein] + Malonyl-[acyl-carrier protein] <=> 3-Oxoacyl-[acyl-carrier protein] + CO2 + Acyl-carrier protein (R02768, EC 2.3.1.179). Catalysed by 3-oxoacyl-[acyl-carrier-protein] synthase II: fabF.
- 3-Oxoacyl-[acyl-carrier protein] <=> (3R)-3-Hydroxyacyl-[acyl-carrier protein]. (3R)-3-Hydroxyacyl-[acyl-carrier protein] + NADP+ <=> 3-Oxoacyl-[acyl-carrier protein] + NADPH + H+ (R02767, EC 1.1.1.100). Catalysed by 3-oxoacyl-[acyl-carrier protein] reductase: fabG, GWK91_04810, GWK91_05480, GWK91_06960, GWK91_08670, GWK91_10450, GWK91_15690.
- (3R)-3-Hydroxyacyl-[acyl-carrier protein] <=> trans-2,3-Dehydroacyl-[acyl-carrier protein]. (3R)-3-Hydroxyacyl-[acyl-carrier protein] <=> trans-2,3-Dehydroacyl-[acyl-carrier protein] + H2O (R10208, EC 4.2.1.59). Catalysed by 3-hydroxyacyl-[acyl-carrier-protein] dehydratase: fabZ.
- trans-2,3-Dehydroacyl-[acyl-carrier protein] <=> Acyl-[acyl-carrier protein]. Acyl-[acyl-carrier protein] + NAD+ <=> trans-2,3-Dehydroacyl-[acyl-carrier protein] + NADH + H+ (R01403, EC 1.3.1.9). Catalysed by enoyl-[acyl-carrier protein] reductase I: fabI.
- trans-2,3-Dehydroacyl-[acyl-carrier protein] <=> Acyl-[acyl-carrier protein]. Acyl-[acyl-carrier protein] + NADP+ <=> trans-2,3-Dehydroacyl-[acyl-carrier protein] + NADPH + H+ (R01404, EC 1.3.1.10). Catalysed by enoyl-[acyl-carrier protein] reductase I: fabI.
- Hexadecanoyl-[acp] + Malonyl-[acyl-carrier protein] => 3-Oxostearoyl-[acp]. Hexadecanoyl-[acp] + Malonyl-[acyl-carrier protein] <=> 3-Oxostearoyl-[acp] + Acyl-carrier protein + CO2 (R07762, EC 2.3.1.179). Catalysed by 3-oxoacyl-[acyl-carrier-protein] synthase II: fabF.
- 3-Oxostearoyl-[acp] <=> (3R)-3-Hydroxyoctadecanoyl-[acyl-carrier protein]. 3-Oxostearoyl-[acp] + NADPH + H+ <=> (3R)-3-Hydroxyoctadecanoyl-[acyl-carrier protein] + NADP+ (R07763, EC 1.1.1.100). Catalysed by 3-oxoacyl-[acyl-carrier protein] reductase: fabG, GWK91_04810, GWK91_05480, GWK91_06960, GWK91_08670, GWK91_10450, GWK91_15690.
- (3R)-3-Hydroxyoctadecanoyl-[acyl-carrier protein] <=> (2E)-Octadecenoyl-[acp]. (3R)-3-Hydroxyoctadecanoyl-[acyl-carrier protein] <=> (2E)-Octadecenoyl-[acp] + H2O (R07764, EC 2.3.1.-, 4.2.1.-). Catalysed by 3-hydroxyacyl-[acyl-carrier-protein] dehydratase: fabZ.
- (2E)-Octadecenoyl-[acp] <=> Octadecanoyl-[acyl-carrier protein]. (2E)-Octadecenoyl-[acp] + NADH + H+ <=> Octadecanoyl-[acyl-carrier protein] + NAD+ (R07765, EC 1.3.1.9). Catalysed by enoyl-[acyl-carrier protein] reductase I: fabI.
- Long-chain fatty acid => Long-chain acyl-CoA. ATP + Long-chain fatty acid + CoA <=> AMP + Diphosphate + Long-chain acyl-CoA (R00390, EC 6.2.1.3). Catalysed by long-chain-fatty-acid---CoA ligase: GWK91_00445, GWK91_01080, GWK91_03040, GWK91_05490, GWK91_06940, GWK91_08350, GWK91_10810, GWK91_10860.

Other genes on the map
- acpP (GWK91_04320): acyl carrier protein [K02078]

Modules complete in this genome
- beta-Oxidation, acyl-CoA synthesis (M00086)
- Fatty acid biosynthesis, initiation (M00082)
- Fatty acid biosynthesis, elongation (M00083)
